One subsystem of Path2Models BMID000000140240, a genome-scale metabolic model of Mycoplasma mycoides subsp. capri LC str. 95010: 10 reactions and 7 genes.
The model assigns no subsystems; reactions are grouped by the KEGG pathway of their KEGG reaction, so a group may be only a fragment of its pathway. Arrows are two-way because the pipeline did not curate directions.

1. alpha-D-Glucose 1-phosphate 1,6-phosphomutase, EC 5.4.2.10, 5.4.2.2, 5.4.2.5, 5.4.2.6, 5.4.2.8
   alpha-D-glucose 6-phosphate(2-) <-> alpha-D-glucose 1-phosphate(2-)  (intracellular)
   Genes: MLC_7500

2. UTP:alpha-D-glucose-1-phosphate uridylyltransferase, EC 2.7.7.9
   H(+) + diphosphate(3-) + UDP-D-glucose(2-) <-> H(+) + UTP (3-) + alpha-D-glucose 1-phosphate(2-)  (intracellular)
   Genes: MLC_1070 or MLC_8170

3. UTP:D-Tagatose 6-phosphate 1-phosphotransferase, EC 2.7.1.11
   2 H(+) + D-tagatose 1,6-bisphosphate + UDP <-> UTP (3-) + D-tagatofuranose 6-phosphate(2-)  (intracellular)
   Genes: MLC_2780

4. ATP:D-tagatose-6-phosphate 1-phosphotransferase, EC 2.7.1.11, 2.7.1.144, 2.7.1.145, 2.7.1.56
   H(+) + D-tagatose 1,6-bisphosphate + ADP <-> ATP + D-tagatofuranose 6-phosphate(2-)  (intracellular)
   Genes: MLC_2780

5. CTP:D-Tagatose 6-phosphate 1-phosphotransferase, EC 2.7.1.11
   2 H(+) + D-tagatose 1,6-bisphosphate + CDP <-> CTP(3-) + D-tagatofuranose 6-phosphate(2-)  (intracellular)
   Genes: MLC_2780

6. ITP:D-Tagatose 6-phosphate 1-phosphotransferase, EC 2.7.1.11
   2 H(+) + D-tagatose 1,6-bisphosphate + IDP <-> ITP(3-) + D-tagatofuranose 6-phosphate(2-)  (intracellular)
   Genes: MLC_2780

7. ATP:alpha-D-glucose 6-phosphotransferase, EC 2.7.1.1, 2.7.1.2
   H(+) + alpha-D-glucose 6-phosphate(2-) + ADP <-> ATP + alpha-D-glucose  (intracellular)
   Genes: MLC_7910

8. alpha-D-Glucose 6-phosphate phosphohydrolase, EC 3.1.3.9
   H2O + alpha-D-glucose 6-phosphate(2-) <-> phosphate + alpha-D-glucose  (intracellular)
   Genes: MLC_7910

9. D-tagatose 1,6-bisphosphate D-glyceraldehyde-3-phosphate-lyase (glycerone-phosphate-forming), EC 4.1.2.40
   D-tagatose 1,6-bisphosphate <-> D-glyceraldehyde 3-phosphate + glycerone phosphate  (intracellular)
   Genes: MLC_6000

10. UDP-glucose 4-epimerase, EC 5.1.3.2
   UDP-D-glucose(2-) <-> UDP-alpha-D-galactose  (intracellular)
   Genes: MLC_8200

Subsystem: Galactose metabolism